One subsystem of AGORA2 Butyricimonas sp Marseille P2440, a genome-scale metabolic model of Butyricimonas sp Marseille P2440, version 2.01: 26 reactions and 20 genes.

1. Aldehyde Dehydrogenase (Acetaldehyde, NAD), EC 1.2.1.3, 1.2.1.5
   Acetaldehyde + H2O + NAD+ -> Acetate + 2 H+ + NADH  (cytosol)
   Genes: BN8899_RS14545

2. Acetate:CoA ligase (ADP-forming), EC 6.2.1.13
   Acetate + ATP + CoA -> Acetyl-CoA + ADP + phosphate  (cytosol)
   Genes: BN8899_RS07700

3. Acetyl Coenzyme A Synthetase, EC 6.2.1.1
   Acetate + ATP + CoA -> Acetyl-CoA + AMP + Diphosphate  (cytosol)

4. Aldehyde Dehydrogenase (Acetaldehyde, NADP), EC 1.2.1.-, 1.2.1.4, 1.2.1.5
   Acetaldehyde + H2O + NADP+ -> Acetate + 2 H+ + NADPH  (cytosol)
   Genes: BN8899_RS16465

5. Enolase, EC 4.2.1.11
   D-Glycerate 2-phosphate <-> H2O + Phosphoenolpyruvate  (cytosol)
   Genes: BN8899_RS10065

6. Pyruvate Kinase, EC 2.7.1.40
   ADP + H+ + Phosphoenolpyruvate -> ATP + Pyruvate  (cytosol)
   Genes: BN8899_RS13745

7. Pyruvate,phosphate dikinase., EC 2.7.9.1
   ATP + phosphate + Pyruvate -> AMP + H+ + Phosphoenolpyruvate + Diphosphate  (cytosol)
   Genes: BN8899_RS02835

8. GTP:Pyruvate O2-Phosphotransferase, EC 2.7.1.40
   GDP + H+ + Phosphoenolpyruvate -> GTP + Pyruvate  (cytosol)
   Genes: BN8899_RS13745

9. CTP:Pyruvate O2-Phosphotransferase, EC 2.7.1.40
   CDP + H+ + Phosphoenolpyruvate -> CTP + Pyruvate  (cytosol)
   Genes: BN8899_RS13745

10. UTP:Pyruvate O2-Phosphotransferase, EC 2.7.1.40
   H+ + Phosphoenolpyruvate + UDP -> Pyruvate + UTP  (cytosol)
   Genes: BN8899_RS13745

11. DATP:Pyruvate O2-Phosphotransferase, EC 2.7.1.40
   dADP + H+ + Phosphoenolpyruvate -> dATP + Pyruvate  (cytosol)
   Genes: BN8899_RS13745

12. DATP:Pyruvate O2-Phosphotransferase, EC 2.7.1.40
   dGDP + H+ + Phosphoenolpyruvate -> dGTP + Pyruvate  (cytosol)
   Genes: BN8899_RS13745

13. beta-D-Glucose 6-phosphate ketol-isomerase, EC 5.3.1.9
   beta-D-glucose 6-phosphate <-> D-Fructose 6-phosphate  (cytosol)
   Genes: BN8899_RS17440

14. Phosphofructokinase, EC 2.7.1.11
   ATP + D-Fructose 6-phosphate -> ADP + D-Fructose 1,6-bisphosphate + H+  (cytosol)
   Genes: BN8899_RS18415 or BN8899_RS03410

15. Fructose-Bisphosphate Aldolase, EC 4.1.2.13
   D-Fructose 1,6-bisphosphate <-> Dihydroxyacetone phosphate + Glyceraldehyde 3-phosphate  (cytosol)
   Genes: BN8899_RS06305 or BN8899_RS12450

16. Glyceraldehyde-3-Phosphate Dehydrogenase, EC 1.2.1.12, 1.2.1.59
   Glyceraldehyde 3-phosphate + NAD+ + phosphate <-> 3-Phospho-D-glyceroyl phosphate + H+ + NADH  (cytosol)
   Genes: BN8899_RS19205

17. Phosphoglycerate Kinase, EC 2.7.2.3
   3-Phospho-D-glycerate + ATP <-> 3-Phospho-D-glyceroyl phosphate + ADP  (cytosol)
   Genes: BN8899_RS06725

18. Fructose-Bisphosphatase, EC 3.1.3.11
   D-Fructose 1,6-bisphosphate + H2O -> D-Fructose 6-phosphate + phosphate  (cytosol)
   Genes: BN8899_RS07705

19. Glucose-6-Phosphate Isomerase, EC 5.3.1.9
   D-Glucose 6-phosphate <-> D-Fructose 6-phosphate  (cytosol)
   Genes: BN8899_RS17440

20. aldose 1-epimerase (glucose), reversible, EC 5.1.3.3
   beta D-glucose <-> D-glucose  (cytosol)
   Genes: BN8899_RS12695

21. Hexokinase (D-Glucose:ATP), EC 2.7.1.1, 2.7.1.2
   ATP + D-glucose -> ADP + D-Glucose 6-phosphate + H+  (cytosol)
   Genes: BN8899_RS05135

22. Phosphoglucomutase, EC 5.4.2.2, 5.4.2.5, 5.4.2.8
   D-Glucose 1-phosphate <-> D-Glucose 6-phosphate  (cytosol)
   Genes: BN8899_RS04865

23. pyruvate dehydrogenase (dihydrolipoamide dehydrogenase), EC 1.8.1.4
   dihydrolipoamide + NAD+ -> H+ + lipoamide + NADH  (cytosol)
   Genes: BN8899_RS02030

24. Phosphofructokinase, EC 2.7.1.11
   ATP + D-Tagatose 6-phosphate -> ADP + H+ + D-Tagatose 1,6-biphosphate  (cytosol)
   Genes: BN8899_RS03410 or BN8899_RS18415

25. Phosphoglycerate Mutase, EC 5.4.2.1, 5.4.2.11, 5.4.2.12
   D-Glycerate 2-phosphate <-> 3-Phospho-D-glycerate  (cytosol)
   Genes: BN8899_RS10525 or BN8899_RS18330

26. D-Glyceraldehyde:NAD+ Oxidoreductase Ec:1.2.1.3
   D-Glyceraldehyde + H2O + NAD+ <-> D-glycerate + 2 H+ + NADH  (cytosol)
   Genes: BN8899_RS14545

Genes: BN8899_RS07700, BN8899_RS14545, BN8899_RS16465, BN8899_RS10065, BN8899_RS06305, BN8899_RS12450, BN8899_RS07705, BN8899_RS17440, BN8899_RS12695, BN8899_RS19205, BN8899_RS05135, BN8899_RS02030, BN8899_RS18415, BN8899_RS03410, BN8899_RS06725, BN8899_RS10525, BN8899_RS18330, BN8899_RS04865, BN8899_RS02835, BN8899_RS13745

Subsystem: Glycolysis/gluconeogenesis